protocatechuate degradation I (meta-cleavage pathway) in an organism or community that the file does not name
Subsystem of GCF_000203855.3_ASM20385v3_genomic (zimmmermann-kogadeeva-group/GEMsembler), a genome-scale metabolic model of an organism or community that the file does not name. It holds 4 reactions and 4 genes.

1. oxaloacetate carboxy-lyase (pyruvate-forming) (rxn00162_c0), EC 1.1.1.38
   H+ + Oxaloacetate -> CO2 + Pyruvate  (cytosol)
   Genes: (NC_004567.2_1930973_1927554 and NC_004567.2_1003215_1004306) or NC_004567.2_1015132_1016772
   KEGG R00217; MetaNetX MNXR102097

2. D-4-Hydroxy-2-oxoglutarate glyoxylate-lyase (rxn15044_c0), EC 4.1.1.112, 4.1.1.3, 7.2.4.2
   (2R)-2-hydroxy-4-oxopentanedioate <-> Pyruvate + Glyoxalate  (cytosol)
   Genes: NC_004567.2_1930973_1927554 and NC_004567.2_1003215_1004306

3. methyloxaloacetate carboxy-lyase (2-oxobutanoate-forming) (rxn00736_c0), EC 4.1.1.112, 4.1.1.3, 7.2.4.2
   H+ + Methyloxaloacetate -> CO2 + 2-Oxobutyrate  (cytosol)
   Genes: NC_004567.2_1930973_1927554 and NC_004567.2_1003215_1004306
   KEGG R00995; MetaNetX MNXR106780

4. 5-carboxymethyl-2-hydroxymuconic-semialdehyde:NAD+ oxidoreductase (rxn03055_c0), EC 1.2.1.60
   H2O + NAD + 5-Carboxymethyl-2-hydroxymuconic semialdehyde <-> 2 H+ + NADH + 5-Carboxymethyl-2-hydroxymuconate  (cytosol)
   Genes: NC_004567.2_2751340_2752707
   KEGG R04418; MetaNetX MNXR94997

Genes: NC_004567.2_1930973_1927554, NC_004567.2_1003215_1004306, NC_004567.2_1015132_1016772, NC_004567.2_2751340_2752707